One subsystem of 1121360.3 (emmamglass/ProbioticsAndWomensHealth), a genome-scale metabolic model of Corynebacterium freiburgense DSM 45254: 23 reactions and 28 genes.
The model file names no subsystems; reactions are grouped by the subsystem or pathway that their identifiers have in BiGG, VMH, KEGG or MetaCyc, so a group may be only a fragment of its pathway.
The model names genes by KEGG entries, such as cmv:CMUST_11960. These are probably homologs, not this organism's own genes.

- H2O + NAD + Betaine aldehyde ⇌ NADH + 2 H+ + BET in the cytosol. Betaine-Aldehyde Dehydrogenase (EC 1.2.1.8), encoded by cmv:CMUST_11960.
- NADP + H2O + Betaine aldehyde ⇌ NADPH + 2 H+ + BET in the cytosol. P-Cumic Alcohol:Nadp+ Oxidoreductase (EC 1.2.1.8), encoded by cmv:CMUST_11960.
- NAD + 3-Phosphoglycerate ⇌ 3-Phosphonooxypyruvate + NADH + H+ in the cytosol. Phosphoglycerate Dehydrogenase (EC 1.1.1.95), encoded by cef:CE1379.
- phosphoserine + 2-Oxoglutarate ⇌ L-Glutamate + 3-Phosphonooxypyruvate in the cytosol. 3Php Transaminase (EC 2.6.1.52), encoded by caqu:CAQU_03585.
- L-Glutamate + L-Aspartate4-semialdehyde ⇌ L-2,4-Diaminobutyrate + 2-Oxoglutarate in the cytosol. L-2,4-diaminobutyrate:2-oxoglutarate 4-aminotransferase (EC 2.6.1.-, 2.6.1.76), encoded by scu:SCE1572_25070.
- S-Aminomethyldihydrolipoylprotein + Tetrahydrofolate ⇌ NH3 + 5-10-Methylenetetrahydrofolate + Dihydrolipolprotein in the cytosol. S-Aminomethyldihydrolipoylprotein:(6S)-Tetrahydrofolate Aminomethyltransferase (Ammonia-Forming) (EC 2.1.2.10), encoded by hra:EI982_14385.
- L-Serine + Tetrahydrofolate ⇌ H2O + Glycine + 5-10-Methylenetetrahydrofolate in the cytosol. 5,10-Methylenetetrahydrofolate:glycine hydroxymethyltransferase (EC 2.1.2.1), encoded by caz:CARG_03430.
- Dihydrolipolprotein + NAD ⇌ Lipoylprotein + NADH + H+ in the cytosol. dihydrolipoylprotein:NAD+ oxidoreductase (EC 1.8.1.4), encoded by caqu:CAQU_01065 or mac:MA_1652 or ehr:EHR_12850 or dru:Desru_3401.
- Creatine + H2O → Urea + Sarcosine in the cytosol. Creatine amidinohydrolase (EC 3.5.3.3), encoded by azd:CDA09_08580 or cfn:CFAL_02435.
- Sarcosine + H2O + O2 → Formaldehyde + H2O2 + Glycine in the cytosol. SARCOX-RXN (EC 1.5.3.1), encoded by sti:Sthe_0592 or spor:SporoP33_08940.
- L-Homoserine + ATP → ADP + H+ + O-Phospho-L-homoserine in the cytosol. ATP:L-homoserine O-phosphotransferase (EC 2.7.1.39), encoded by cdi:DIP1037.
- O-Phospho-L-homoserine + H2O → L-Threonine + Phosphate in the cytosol. O-Phospho-L-homoserine phospho-lyase (adding water) (EC 4.2.3.1, 4.2.99.2), encoded by cxe:FOB82_01040.
- L-Threonine → NH3 + 2-Oxobutyrate in the cytosol. L-serine dehydratase (EC 4.3.1.19), encoded by caqu:CAQU_08310.
- ATP + L-Aspartate ⇌ ADP + 4-Phospho-L-aspartate in the cytosol. Aspartate Kinase (EC 2.7.2.4), encoded by cmv:CMUST_00925.
- 4-Phospho-L-aspartate + NADPH + H+ ⇌ L-Aspartate4-semialdehyde + NADP + Phosphate in the cytosol. Aspartate-Semialdehyde Dehydrogenase (EC 1.2.1.11), encoded by kci:CKCE_0405 or cpl:Cp3995_0175.
- NAD + L-Homoserine ⇌ NADH + H+ + L-Aspartate4-semialdehyde in the cytosol. Homoserine Dehydrogenase (EC 1.1.1.3), encoded by cmq:B840_04930.
- NADP + L-Homoserine ⇌ NADPH + H+ + L-Aspartate4-semialdehyde in the cytosol. Homoserine Dehydrogenase (EC 1.1.1.3), encoded by cmq:B840_04930.
- NADP + Glycerate ⇌ Hydroxypyruvate + NADPH + H+ in the cytosol. D-Glycerate Dehydrogenase (EC 1.1.1.79, 1.1.1.81), encoded by plap:EAO79_03370.
- NAD + Glycerate ⇌ NADH + H+ + Hydroxypyruvate in the cytosol. D-Glycerate Dehydrogenase (EC 1.1.1.26, 1.1.1.29, 1.1.1.81), encoded by plap:EAO79_03370.
- H2O + phosphoserine → Phosphate + L-Serine in the cytosol. L-O-Phosphoserine phosphohydrolase (EC 3.1.3.3), encoded by caz:CARG_08175 or med:MELS_0905.
- L-Serine + Indoleglycerol phosphate ⇌ H2O + L-Tryptophan + Glyceraldehyde3-phosphate in the cytosol. Tryptophan Synthase (EC 4.2.1.20), encoded by cvt:B843_12805 or caqu:CAQU_12585 or caqu:CAQU_12590.
- L-Serine → NH3 + Pyruvate in the cytosol. L-Serine Ammonia-Lyase (EC 4.2.1.13, 4.3.1.17, 4.3.1.19), encoded by caqu:CAQU_08310.
- Ectoine + H2O ⇌ (2S)-2-acetamido-4-aminobutanoate in the cytosol. R09800 (EC 3.5.4.44), encoded by msm:MSMEG_2494.

Subsystem: Glycine, serine and threonine metabolism